Ponti (uditakankananonononono/mega27-02-virtual-cell): Tyrosine metabolism
Organism: an organism or community that the file does not name
4 reactions and 3 genes.
The model file names no subsystems; reactions are grouped by the subsystem or pathway that their identifiers have in BiGG, VMH, KEGG or MetaCyc, so a group may be only a fragment of its pathway.

reaction | equation | compartment | EC | gene rule | PMID
4 Hydroxyphenylpyruvateoxygen oxidoreductase | 3-(4-Hydroxyphenyl)pyruvate + O2 => CO2 + Homogentisate | cytosol | 1.13.11.27 | CA264_09345 | -
Homogentisateoxygen 1 2 oxidoreductase  decyclizing | Homogentisate + O2 => 4 Maleylacetoacetate + H+ | cytosol | 1.13.11.5 | CA264_18185 | -
Maleylacetoacetate isomerase | 4 Maleylacetoacetate => 4 Fumarylacetoacetate | cytosol | 5.2.1.2 | - | -
Fumarylacetoacetase | 4 Fumarylacetoacetate + H2O => Acetoacetate + Fumarate + H+ | cytosol | 3.7.1.2 | CA264_12315 | -

Genes: CA264_09345, CA264_12315, CA264_18185